One subsystem of ViNE (diCenzo-GC/ViNE_Reconstruction), a genome-scale metabolic model of an organism or community that the file does not name: 4 reactions and 30 genes.

1. 1-phosphatidylinositol 4-kinase
   Leave_ATP[C] + Leave_CPD66-45[C] -> Leave_PROTON[C] + Leave_ADP[C] + Leave_CPD66-46[C]  (C)
   Genes: Leave_MtrunA17Chr3g0126781 or Leave_MtrunA17Chr3g0130091 or Leave_MtrunA17Chr8g0384191 or Leave_MtrunA17Chr7g0220391

2. 1-phosphatidylinositol-4-phosphate 5-kinase
   Leave_ATP[C] + Leave_CPD66-46[C] -> Leave_PROTON[C] + Leave_ADP[C] + Leave_CPDDLN-4  (C)
   Genes: Leave_MtrunA17Chr5g0424301 or Leave_MtrunA17Chr8g0383551 or Leave_MtrunA17Chr3g0115111 or Leave_MtrunA17Chr1g0180261 or Leave_MtrunA17Chr5g0424111 or Leave_MtrunA17Chr8g0353121 or Leave_MtrunA17Chr8g0385201 or Leave_MtrunA17Chr7g0256301 or Leave_MtrunA17Chr3g0131001 or Leave_MtrunA17Chr8g0383331 or Leave_MtrunA17Chr3g0114791

3. 1-phosphatidylinositol 4-kinase
   Root_ATP[C] + Root_CPD66-45[C] -> Root_PROTON[C] + Root_ADP[C] + Root_CPD66-46[C]  (C)
   Genes: Root_MtrunA17Chr3g0126781 or Root_MtrunA17Chr3g0130091 or Root_MtrunA17Chr8g0384191 or Root_MtrunA17Chr7g0220391

4. 1-phosphatidylinositol-4-phosphate 5-kinase
   Root_ATP[C] + Root_CPD66-46[C] -> Root_PROTON[C] + Root_ADP[C] + Root_CPDDLN-4  (C)
   Genes: Root_MtrunA17Chr5g0424301 or Root_MtrunA17Chr8g0383551 or Root_MtrunA17Chr3g0115111 or Root_MtrunA17Chr1g0180261 or Root_MtrunA17Chr5g0424111 or Root_MtrunA17Chr8g0353121 or Root_MtrunA17Chr8g0385201 or Root_MtrunA17Chr7g0256301 or Root_MtrunA17Chr3g0131001 or Root_MtrunA17Chr8g0383331 or Root_MtrunA17Chr3g0114791

Subsystem: 3-phosphoinositide biosynthesis